Organism: Homo sapiens
Category: Metabolic

## Summary
A triglyceride (TG, triacylglycerol, TAG, or triacylglyceride) is an ester derived from glycerol and three fatty acids. Triglycerides are the main constituents of body fat in humans and other animals, as well as vegetable fat. They are also present in the blood to enable the bidirectional transference of adipose fat and blood glucose from the liver, and are a major component of human skin oils. (Wikipedia) De novo biosynthesis of triglycerides is also known as the phosphatidic acid pathway, and it is mainly associated with the liver and adipose tissue. All membrane-localized enzymes are coloured dark green in the image. First, dihydroxyacetone phosphate (or glycerone phosphate) from glycolysis is used by the cytosolic enzyme glycerol-3-phosphate dehydrogenase [NAD(+)] to synthesize sn-glycerol 3-phosphate. Second, the mitochondrial outer membrane enzyme glycerol-3-phosphate acyltransferase esterifies an acyl-group to the sn-1 position of sn-glycerol 3-phosphate to form 1-acyl-sn-glycerol 3-phosphate (lysophosphatidic acid or LPA). The next three steps are localized to the endoplasmic reticulum membrane. The enzyme 1-acyl-sn-glycerol-3-phosphate acyltransferase converts LPA into phosphatidic acid (1,2-diacyl-sn-glycerol 3-phosphate) by esterifying an acyl-group to the sn-2 position of the glycerol backbone. Next, magnesium-dependent phosphatidate phosphatase catalyzes the conversion of phosphatidic acid into diacylglycerol. Last, the enzyme diacylglycerol O-acyltransferase synthesizes triacylglycerol from diacylglycerol and a fatty acyl-CoA.

## Reactions
1. NADH + Dihydroxyacetone phosphate + Hydrogen Ion => NAD + Glycerol 3-phosphate; catalyst: Glycerol-3-phosphate dehydrogenase [NAD(+)], cytoplasmic (GPD1)
2. Eicosanoyl-CoA + Glycerol 3-phosphate => Coenzyme A + LPA(20:0/0:0); catalyst: Glycerol-3-phosphate acyltransferase 1, mitochondrial (GPAM)
3. Isotetracosanoyl-CoA + LPA(20:0/0:0) => Coenzyme A + PA(20:0/i-24:0); catalyst: 1-acyl-sn-glycerol-3-phosphate acyltransferase alpha (AGPAT1)
4. Water + PA(20:0/i-24:0) => DG(20:0/i-24:0/0:0) + Phosphate; catalyst: Phosphatidate phosphatase LPIN1 (LPIN1)
5. DG(20:0/i-24:0/0:0) + Tridecanoyl-CoA => Coenzyme A + TG(20:0/i-24:0/13:0); catalyst: Diacylglycerol O-acyltransferase 1 (DGAT1)

## Linked pathways
Glycolysis via Dihydroxyacetone phosphate

## Proteins
Glycerol-3-phosphate acyltransferase 1, mitochondrial (GPAM, Q9HCL2); Glycerol-3-phosphate dehydrogenase [NAD(+)], cytoplasmic (GPD1, P21695); 1-acyl-sn-glycerol-3-phosphate acyltransferase alpha (AGPAT1, Q99943); Diacylglycerol O-acyltransferase 1 (DGAT1, O75907); Phosphatidate phosphatase LPIN1 (LPIN1, Q14693)

## Metabolites
Coenzyme A; DG(20:0/i-24:0/0:0); Dihydroxyacetone phosphate; Eicosanoyl-CoA; Glycerol 3-phosphate; Hydrogen Ion; Isotetracosanoyl-CoA; LPA(20:0/0:0); NAD; NADH; PA(20:0/i-24:0); Phosphate; TG(20:0/i-24:0/13:0); Tridecanoyl-CoA; Water

## References
PMID 18238778, PMID 21873652, PMID 16214399, PMID 8944226, PMID 24549054, PMID 7772607, PMID 14702039, PMID 17974005

Pathway: De Novo Triacylglycerol Biosynthesis TG(20:0/i-24:0/13:0) (SMP0034391, PW035293)